One subsystem of AGORA 1.03 Bacillus firmus DS1, a genome-scale metabolic model of Bacillus firmus DS1: 64 reactions and 33 genes.

reaction | equation | compartment | EC | gene rule | PMID
R07384 | CMP + 2 H+ + Plasmenylethanolamine <=> 1-Alkenyl-2-acylglycerol + CDP-ethanolamine(1-) | cytosol | - | g.209412.CDS.1466 | -
CDP-glycerol polyglycerophosphate glycerophosphotransferase | N-Acetyl-beta-D-mannosaminyl-1,4-N-acetyl-D- glucosaminyldiphosphoundecaprenol + 45 CDPglycerol <=> 45 CMP + 45 H+ + Prenol-45n teichoic acid | cytosol | - | unknown gene | -
D-alanine-polyphosphoribitol ligase | 45 D-alanine + 45 ATP + Prenol-45n teichoic acid => 45 AMP + 45 H2O + 45 Diphosphate + Prenol-45n teichoic acid-alanine substituted | cytosol | - | unknown gene | -
Teichoic acid D-alanine substituted export | Peptidoglycan polymer (n-1 subunits) + Prenol-45n teichoic acid-alanine substituted <=> glycerol teichoic acid (n=45), linked, D-ala substituted + Undecaprenyl phosphate | cytosol | - | unknown gene | -
UDP-N-acetylglucosamine:undecaprenylphosphate N-acetylglucosamine -1-phosphate transferase | UDP-N-acetyl-alpha-D-glucosamine(2-) + Undecaprenyl phosphate => UMP + Undecaprenyl diphospho N-acetyl-glucosamine | cytosol | - | g.209412.CDS.1115 | -
Minor teichoic acid synthesis (n=30) | H2O + 30 UDP-N-acetyl-D-galactosamine(2-) + 30 UDPglucose <=> minor teichoic acid (acetylgalactosamine glucose phosphate, n=30) + 30 UDP + 30 UMP | cytosol | - | unknown gene | -
phospho-N-acetylmuramoyl-pentapeptide-transferase (gamma-glutamate) | UDP-N-acetylmuramoyl-L-alanyl-gamma-D-glutamyl-L-lysyl-D-alanyl-D-alanine + Undecaprenyl phosphate => Undecaprenyl-diphospho-N-acetylmuramoyl-L-alanyl-gamma-D-glutamyl-L-lysyl-D-alanyl-D-alanine + UMP | cytosol | 2.7.8.13 | g.209412.CDS.1466 | -
UDP-N-acetylglucosamine-N-acetylmuramyl-(pentapeptide)pyrophosphoryl-undecaprenol N-acetylglucosamine transferase | Undecaprenyl-diphospho-N-acetylmuramoyl-L-alanyl-gamma-D-glutamyl-L-lysyl-D-alanyl-D-alanine + UDP-N-acetyl-alpha-D-glucosamine(2-) => H+ + Undecaprenyl-diphospho-N-acetylmuramoyl-(N-acetylglucosamine)-L-alanyl-gamma-D-glutamyl-L-lysyl-D-alanyl-D-alanine + UDP | cytosol | 2.4.1.227 | g.209412.CDS.1684 | -
glutamine synthetase (uaaGgla) | ATP + Ammonium + Undecaprenyl-diphospho-N-acetylmuramoyl-(N-acetylglucosamine)-L-alanyl-gamma-D-glutamyl-L-lysyl-D-alanyl-D-alanine => ADP + H+ + phosphate + Undecaprenyl-diphospho-N-acetylmuramoyl-(N-acetylglucosamine)-L-alanyl-D-isoglutaminyl-L-lysyl-D-alanyl-D-alanine | cytosol | 6.3.1.2, 6.3.5.- | g.209412.CDS.3403 | -
phospho-N-acetylmuramoyl-pentapeptide-transferase (meso-2,6-diaminopimelate) | Undecaprenyl phosphate + UDP-N-acetylmuramoyl-L-alanyl-D-glutamyl-meso-2,6-diaminopimeloyl-D-alanyl-D-alanine => Undecaprenyl-diphospho-N-acetylmuramoyl-L-alanyl-D-glutamyl-meso-2,6-diaminopimeloyl-D-alanyl-D-alanine + UMP | cytosol | 2.7.8.13 | g.209412.CDS.1466 | -
UDP-N-acetylglucosamine-N-acetylmuramyl-(pentapeptide)pyrophosphoryl-undecaprenol N-acetylglucosamine transferase | UDP-N-acetyl-alpha-D-glucosamine(2-) + Undecaprenyl-diphospho-N-acetylmuramoyl-L-alanyl-D-glutamyl-meso-2,6-diaminopimeloyl-D-alanyl-D-alanine => H+ + Undecaprenyl-diphospho-N-acetylmuramoyl-(N-acetylglucosamine)-L-ala-D-glu-meso-2,6-diaminopimeloyl-D-ala-D-ala + UDP | cytosol | 2.4.1.227 | g.209412.CDS.1684 | -
glutamine synthetase (uaagmda) | ATP + Ammonium + Undecaprenyl-diphospho-N-acetylmuramoyl-(N-acetylglucosamine)-L-ala-D-glu-meso-2,6-diaminopimeloyl-D-ala-D-ala => ADP + H+ + phosphate + Undecaprenyl-diphospho-N-acetylmuramoyl-(N-acetylglucosamine)-L-alanyl-D-glutaminyl-meso-2,6-diaminopimeloyl-D-alanyl-D-alanine | cytosol | 6.3.1.2 | g.209412.CDS.3403 | -
Peptidoglycan subunit synthesis | Peptidoglycan polymer (n-1 subunits) + H+ + Undecaprenyl-diphospho-N-acetylmuramoyl-(N-acetylglucosamine)-L-ala-D-glu-meso-2,6-diaminopimeloyl-D-ala-D-ala => Peptidoglycan polymer (n subunits) + CO2 + Undecaprenyl diphosphate | cytosol | - | g.209412.CDS.2135 or g.209412.CDS.4709 or g.209412.CDS.2962 or g.209412.CDS.767 or g.209412.CDS.3042 or g.209412.CDS.1153 | -
undecaprenyl-diphosphatase | H2O + Undecaprenyl diphosphate => H+ + phosphate + Undecaprenyl phosphate | cytosol | - | g.209412.CDS.3140 or g.209412.CDS.709 or g.209412.CDS.3392 | -
Teichoic acid glucose substituted export | Peptidoglycan polymer (n-1 subunits) + Prenol-45n teichoic acid-glucose substituted <=> glycerol teichoic acid (n=45), linked, glucose substituted + Undecaprenyl phosphate | cytosol | - | unknown gene | -
Teichoic acid unsubstituted export | Peptidoglycan polymer (n-1 subunits) + Prenol-45n teichoic acid <=> glycerol teichoic acid (n=45), linked, unsubstituted + Undecaprenyl phosphate | cytosol | - | unknown gene | -
Polyglycerol-phosphate alpha-glucosyltransferase | Prenol-45n teichoic acid + 45 UDPglucose <=> 45 H+ + Prenol-45n teichoic acid-glucose substituted + 45 UDP | cytosol | - | unknown gene | -
Ethanolamine ammonia-lyase | Ethanolamine => acetaldehyde + Ammonium | cytosol | 4.3.1.7 | g.209412.CDS.5046 | -
Ethanolamine phosphorylase | Ethanolamine + phosphate => (2-Aminoethyl)phosphonate + Hydrogen peroxide | cytosol | - | g.209412.CDS.2250 | -
glucosamine-1-phosphate N-acetyltransferase | Acetyl-CoA + D-Glucosamine 1-phosphate => N-Acetyl-D-glucosamine 1-phosphate + CoA + H+ | cytosol | 2.3.1.157, 2.3.1.4 | g.209412.CDS.4340 and g.209412.CDS.4340 | -
glutamine synthetase (uaaAgld) | ATP + Ammonium + Undecaprenyl-diphospho-N-acetylmuramoyl-(N-acetylglucosamine)-L-alanyl-D-glutamyl-L-lysyl-D-alanyl-D-alanine => ADP + H+ + phosphate + Undecaprenyl-diphospho-N-acetylmuramoyl-(N-acetylglucosamine)-L-alanyl-D-glutaminyl-L-lysyl-D-alanyl-D-alanine | cytosol | 6.3.1.2 | g.209412.CDS.3403 | -
Hexadecanoyl(palmitoyl)-glycerol-3-phosphate O-acyltransferase | Glycerol 3-phosphate + fa6coa,Iso-C16:0 CoA Isohexadecanoyl-CoA <=> 1-hexadecanoyl-sn-glycerol 3-phosphate + CoA | cytosol | - | (g.209412.CDS.2263 or g.209412.CDS.4304 or g.209412.CDS.4266) and (g.209412.CDS.1337 or g.209412.CDS.1099) | -
isoheptadecanoyl-UDP-glucosyltransferase (monoglucosyl) | 1,2-Diisoheptadecanoyl-sn-glycerol + UDPglucose <=> H+ + Monoglucosyl-1,2 diisoheptadecanoylglycerol + UDP | cytosol | - | g.209412.CDS.4786 | -
isoheptadecanoyl-UDP-glucosyltransferase (diglucosyl) | Monoglucosyl-1,2 diisoheptadecanoylglycerol + UDPglucose <=> Diglucosyl-1,2 diisoheptadecanoylglycerol + H+ + UDP | cytosol | - | g.209412.CDS.4786 | -
isoheptadecanoyl-lipoteichoic acid synthesis (n=24), linked, unsubstituted | 24 CDPglycerol + Diglucosyl-1,2 diisoheptadecanoylglycerol <=> 24 CMP + 24 H+ + Isoheptadecanoyllipoteichoic acid (n=24), linked, unsubstituted | cytosol | - | unknown gene | -
Isoheptadecanoyl-lipoteichoic acid synthesis n=24 linked glucose substituted | Isoheptadecanoyllipoteichoic acid (n=24), linked, unsubstituted + 24 UDPglucose <=> 24 H+ + Isoheptadecanoyllipoteichoic acid (n=24), linked, glucose substituted + 24 UDP | cytosol | - | unknown gene | -
Isoheptadecanoyl-lipoteichoic acid synthesis n=24 unlinked D-alanine substituted | 24 D-alanine + 24 ATP + Isoheptadecanoyllipoteichoic acid (n=24), linked, unsubstituted => 24 AMP + 24 H2O + Isoheptadecanoyllipoteichoic acid (n=24), linked, D-alanine substituted + 24 Diphosphate | cytosol | - | unknown gene | -
isoheptadecanoyl-lipoteichoic acid synthesis (n=24), linked, N-acetylglucosamine substituted | Isoheptadecanoyllipoteichoic acid (n=24), linked, unsubstituted + 24 UDP-N-acetyl-alpha-D-glucosamine(2-) <=> 24 H+ + Isoheptadecanoyllipoteichoic acid (n=24), linked, N-acetyl-D-glucosamine + 24 UDP | cytosol | - | g.209412.CDS.1115 | -
isopentadecanoyl-UDP-glucosyltransferase (monoglucosyl) | 1,2-Diisopentadecanoyl-sn-glycerol + UDPglucose <=> H+ + Monoglucosyl-1,2 diisopentadecanoylglycerol + UDP | cytosol | - | g.209412.CDS.4786 | -
isopentadecanoyl-UDP-glucosyltransferase (diglucosyl) | Monoglucosyl-1,2 diisopentadecanoylglycerol + UDPglucose <=> Diglucosyl-1,2 diisopentadecanoylglycerol + H+ + UDP | cytosol | - | g.209412.CDS.4786 | -
isotetradecanoyl-UDP-glucosyltransferase (monoglucosyl) | 1,2-Diisotetradecanoyl-sn-glycerol + UDPglucose <=> H+ + Monoglucosyl-1,2 diisotetradecanoylglycerol + UDP | cytosol | - | g.209412.CDS.4786 | -
isotetradecanoyl-UDP-glucosyltransferase (diglucosyl) | Monoglucosyl-1,2 diisotetradecanoylglycerol + UDPglucose <=> Diglucosyl-1,2 diisotetradecanoylglycerol + H+ + UDP | cytosol | - | g.209412.CDS.4786 | -
isohexadecanoyl-UDP-glucosyltransferase (monoglucosyl) | 1,2-Diisohexadecanoyl-sn-glycerol + UDPglucose <=> H+ + Monoglucosyl-1,2 diisohexadecanoylglycerol + UDP | cytosol | - | g.209412.CDS.4786 | -
isohexadecanoyl-UDP-glucosyltransferase (diglucosyl) | Monoglucosyl-1,2 diisohexadecanoylglycerol + UDPglucose <=> Diglucosyl-1,2 diisohexadecanoylglycerol + H+ + UDP | cytosol | - | g.209412.CDS.4786 | -
Myristoyl-UDP-glucosyltransferase monoglucosyl | 1,2-Diacyl-sn-glycerol (ditetradecanoyl, n-C14:0) + UDPglucose <=> H+ + Monoglucosyl-1,2 dimyristoylglycerol + UDP | cytosol | - | g.209412.CDS.4786 | -
Myristoyl-UDP-glucosyltransferase diglucosyl | Monoglucosyl-1,2 dimyristoylglycerol + UDPglucose <=> Diglucosyl-1,2 dimyristoylglycerol + H+ + UDP | cytosol | - | g.209412.CDS.4786 | -
phosphoglucosamine mutase | D-Glucosamine 1-phosphate <=> D-Glucosamine 6-phosphate | cytosol | 5.4.2.10 | g.209412.CDS.4754 | -
Palmitoyl-UDP-glucosyltransferase monoglucosyl | 1,2-Diacyl-sn-glycerol (dihexadecanoyl, n-C16:0) + UDPglucose <=> H+ + Monoglucosyl-1,2 dipalmitoylglycerol + UDP | cytosol | - | g.209412.CDS.4786 | -
Palmitoyl-UDP-glucosyltransferase diglucosyl | Monoglucosyl-1,2 dipalmitoylglycerol + UDPglucose <=> Diglucosyl-1,2 dipalmitoylglycerol + H+ + UDP | cytosol | - | g.209412.CDS.4786 | -
Stearoyl-glycerol-3-phosphate O-acyltransferase | Glycerol 3-phosphate + Stearoyl-CoA (n-C18:0CoA) => 1-octadecanoyl-sn-glycerol 3-phosphate + CoA | cytosol | - | (g.209412.CDS.2263 or g.209412.CDS.4304 or g.209412.CDS.4266) and (g.209412.CDS.1337 or g.209412.CDS.1099) | -
Stearoyl-UDP-glucosyltransferase monoglucosyl | 1,2-Diacyl-sn-glycerol (dioctadecanoyl, n-C18:0) + UDPglucose => H+ + Monoglucosyl-1,2 distearoylglycerol + UDP | cytosol | - | g.209412.CDS.4786 | -
Stearoyl-UDP-glucosyltransferase diglucosyl | Monoglucosyl-1,2 distearoylglycerol + UDPglucose => Diglucosyl-1,2 distearoylglycerol + H+ + UDP | cytosol | - | g.209412.CDS.4786 | -
stearoyl-lipoteichoic acid synthesis (n=24), linked, unsubstituted | 24 CDPglycerol + Diglucosyl-1,2 distearoylglycerol <=> 24 CMP + 24 H+ + Stearoyllipoteichoic acid (n=24), linked, unsubstituted | cytosol | - | unknown gene | -
Stearoyl-lipoteichoic acsd synthesis n=24 linked glucose substituted | Stearoyllipoteichoic acid (n=24), linked, unsubstituted + 24 UDPglucose <=> 24 H+ + Stearoyllipoteichoic acid (n=24), linked, glucose substituted + 24 UDP | cytosol | - | unknown gene | -
Stearoyl-lipoteichoic acid synthesis n=24 unlinked D-alanine substituted | 24 D-alanine + 24 ATP + Stearoyllipoteichoic acid (n=24), linked, unsubstituted => 24 AMP + 24 H2O + 24 Diphosphate + Stearoyllipoteichoic acid (n=24), linked, D-alanine substituted | cytosol | - | unknown gene | -
stearoyl-lipoteichoic acid synthesis (n=24), linked, N-acetylglucosamine substituted | Stearoyllipoteichoic acid (n=24), linked, unsubstituted + 24 UDP-N-acetyl-alpha-D-glucosamine(2-) <=> 24 H+ + Stearoyllipoteichoic acid (n=24), linked, N-acetyl-D-glucosamine + 24 UDP | cytosol | - | g.209412.CDS.1115 | -
Tetradecanoyl-CoA(myristoyl)-glycerol-3-phosphate O-acyltransferase | Glycerol 3-phosphate + Tetradecanoyl-CoA (n-C14:0CoA) <=> 1-tetradecanoyl-sn-glycerol 3-phosphate + CoA | cytosol | - | (g.209412.CDS.2263 or g.209412.CDS.4266 or g.209412.CDS.4304) and (g.209412.CDS.1337 or g.209412.CDS.1099) | -
anteisoheptadecanoyl-lipoteichoic acid synthesis (n=24), linked, unsubstituted | 24 CDPglycerol + Diglucosyl-1,2 dianteisoheptadecanoylglycerol <=> Anteisoheptadecanoyllipoteichoic acid (n=24), linked, unsubstituted + 24 CMP + 24 H+ | cytosol | - | unknown gene | -
Anteisoheptadecanoyl-lipoteichoic acid synthesis n=24 linked glucose substituted | Anteisoheptadecanoyllipoteichoic acid (n=24), linked, unsubstituted + 24 UDPglucose <=> Anteisoheptadecanoyllipoteichoic acid (n=24), linked, glucose substituted + 24 H+ + 24 UDP | cytosol | - | unknown gene | -
Anteisoheptadecanoyl-lipoteichoic acid synthesis n=24 unlinked D-alanine substituted | Anteisoheptadecanoyllipoteichoic acid (n=24), linked, unsubstituted + 24 D-alanine + 24 ATP => Anteisoheptadecanoyllipoteichoic acid (n=24), linked, D-alanine substituted + 24 AMP + 24 H2O + 24 Diphosphate | cytosol | - | unknown gene | -
anteisoheptadecanoyl-lipoteichoic acid synthesis (n=24), linked, N-acetylglucosamine substituted | Anteisoheptadecanoyllipoteichoic acid (n=24), linked, unsubstituted + 24 UDP-N-acetyl-alpha-D-glucosamine(2-) <=> Anteisoheptadecanoyllipoteichoic acid (n=24), linked, N-acetyl-D-glucosamine + 24 H+ + 24 UDP | cytosol | - | g.209412.CDS.1115 | -
myristoyl-lipoteichoic acid synthesis (n=24), linked, N-acetylglucosamine substituted | Myristoyllipoteichoic acid (n=24), linked, unsubstituted + 24 UDP-N-acetyl-alpha-D-glucosamine(2-) <=> 24 H+ + Myristoyllipoteichoic acid (n=24), linked, N-acetyl-D-glucosamine + 24 UDP | cytosol | - | g.209412.CDS.1115 | -
palmitoyl-lipoteichoic acid synthesis (n=24), linked, N-acetylglucosamine substituted | Palmitoyllipoteichoic acid (n=24), linked, unsubstituted + 24 UDP-N-acetyl-alpha-D-glucosamine(2-) <=> 24 H+ + Palmitoyllipoteichoic acid (n=24), linked, N-acetyl-D-glucosamine + 24 UDP | cytosol | - | g.209412.CDS.1115 | -
anteisopentadecanoyl-lipoteichoic acid synthesis (n=24), linked, N-acetylglucosamine substituted | Anteisopentadecanoyllipoteichoic acid (n=24), linked, unsubstituted + 24 UDP-N-acetyl-alpha-D-glucosamine(2-) <=> Anteisopentadecanoyllipoteichoic acid (n=24), linked, N-acetyl-D-glucosamine + 24 H+ + 24 UDP | cytosol | - | g.209412.CDS.1115 | -
isotetradecanoyl-lipoteichoic acid synthesis (n=24), linked, N-acetylglucosamine substituted | Isotetradecanoyllipoteichoic acid (n=24), linked, unsubstituted + 24 UDP-N-acetyl-alpha-D-glucosamine(2-) <=> 24 H+ + Isotetradecanoyllipoteichoic acid (n=24), linked, N-acetyl-D-glucosamine + 24 UDP | cytosol | - | g.209412.CDS.1115 | -
isopentadecanoyl-lipoteichoic acid synthesis (n=24), linked, N-acetylglucosamine substituted | Isopentadecanoyllipoteichoic acid (n=24), linked, unsubstituted + 24 UDP-N-acetyl-alpha-D-glucosamine(2-) <=> 24 H+ + Isopentadecanoyllipoteichoic acid (n=24), linked, N-acetyl-D-glucosamine + 24 UDP | cytosol | - | g.209412.CDS.1115 | -
isohexadecanoyl-lipoteichoic acid synthesis (n=24), linked, N-acetylglucosamine substituted | Isohexadecanoyllipoteichoic acid (n=24), linked, unsubstituted + 24 UDP-N-acetyl-alpha-D-glucosamine(2-) <=> 24 H+ + Isohexadecanoyllipoteichoic acid (n=24), linked, N-acetyl-D-glucosamine + 24 UDP | cytosol | - | g.209412.CDS.1115 | -
UDP-N-acetylenolpyruvoylglucosamine reductase | H+ + NADPH + UDP-N-acetyl-3-O-(1-carboxyvinyl)-D-glucosamine => NADP+ + UDP-N-acetylmuramate | cytosol | 1.3.1.98 | g.209412.CDS.1121 | -
UDP-N-acetylmuramoyl-L-alanine synthetase | L-alanine + ATP + UDP-N-acetylmuramate => ADP + H+ + phosphate + UDP-N-acetylmuramoyl-L-alanine | cytosol | 6.3.2.8 | g.209412.CDS.3359 | -
UDP-N-acetylmuramoyl-L-alanyl-D-glutamate synthetase | ATP + D-Glutamate + UDP-N-acetylmuramoyl-L-alanine => ADP + H+ + phosphate + UDP-N-acetylmuramoyl-L-alanyl-D-glutamate | cytosol | 6.3.2.9 | g.209412.CDS.1625 | -
UDP-N-acetylmuramoyl-L-alanyl-D-glutamyl-meso-2,6-diaminopimelate synthetase | meso-2,6-Diaminoheptanedioate + ATP + UDP-N-acetylmuramoyl-L-alanyl-D-glutamate => ADP + H+ + phosphate + UDP-N-acetylmuramoyl-L-alanyl-D-gamma-glutamyl-meso-2,6-diaminopimelate | cytosol | 6.3.2.13 | g.209412.CDS.1275 or g.209412.CDS.377 or g.209412.CDS.4807 | -
UDP-N-acetylmuramoyl-L-alanyl-D-glutamyl-meso-2,6-diaminopimeloyl-D-alanyl-D-alanine synthetase | D-Alanyl-D-alanine + ATP + UDP-N-acetylmuramoyl-L-alanyl-D-gamma-glutamyl-meso-2,6-diaminopimelate => ADP + H+ + phosphate + UDP-N-acetylmuramoyl-L-alanyl-D-glutamyl-meso-2,6-diaminopimeloyl-D-alanyl-D-alanine | cytosol | 6.3.2.10 | g.209412.CDS.4023 | -
Undecaprenyl diphosphate synthase | Farnesyl diphosphate + 8 Isopentenyl diphosphate => 8 Diphosphate + Undecaprenyl diphosphate | cytosol | 2.5.1, 2.5.1.31, 2.5.1. | unknown gene | -
URFGTT | 2-Octaprenyl-6-methoxy-1,4-benzoquinone + S-Adenosyl-L-methionine => 2-Octaprenyl-3-methyl-6-methoxy-1,4-benzoquinone + S-Adenosyl-L-homocysteine + H+ | cytosol | 2.1.1.163, 2.1.1.201 | g.209412.CDS.3608 or g.209412.CDS.2099 or g.209412.CDS.1945 | -

Subsystem: Cell wall biosynthesis